One subsystem of Francisella tularensis subsp. novicida U112 SEED model (ModelSEED/ProjectNotebooks), a genome-scale metabolic model of Francisella tularensis subsp. novicida U112: 3 reactions and 4 genes.

1. Hexosaminidase, EC 3.2.1.52
   H2O + Chitobiose <-> 2 N-Acetyl-D-glucosamine  (cytosol)
   Genes: peg.1445 or peg.799

2. N-Acetyl-D-glucosamine-6-phosphate amidohydrolase, EC 3.5.1.25
   H2O + N-Acetyl-D-glucosamine 6-phosphate <-> Acetate + D-Glucosamine phosphate  (cytosol)
   Genes: peg.1135

3. D-Glucosamine-6-phosphate ketol-isomerase(deaminating), EC 3.5.99.6
   H2O + D-Glucosamine phosphate -> NH3 + D-fructose-6-phosphate  (cytosol)
   Genes: peg.1069

Genes: peg.1445, peg.799, peg.1135, peg.1069

Subsystem: Chitin and N-acetylglucosamine utilization